# Cardiolipin Biosynthesis CL(20:3(11Z,14Z,17Z)/22:5(4Z,7Z,10Z,13Z,16Z)/22:5(4Z,7Z,10Z,13Z,16Z)/18:0) (SMP0253867)

Organism: Homo sapiens
Category: Metabolite Pathway / Metabolic

## Description
Cardiolipin (CL) is an important component of the inner mitochondrial membrane where it constitutes about 20% of the total lipid composition. It is essential for the optimal function of numerous enzymes that are involved in mitochondrial energy metabolism (Wikipedia). Cardiolipin biosynthesis occurs mainly in the mitochondria, but there also exists an alternative synthesis route for CDP-diacylglycerol that takes place in the endoplasmic reticulum. This second route may supplement this pathway. All membrane-localized enzymes are coloured dark green in the image. First, dihydroxyacetone phosphate (or glycerone phosphate) from glycolysis is used by the cytosolic enzyme glycerol-3-phosphate dehydrogenase [NAD(+)] to synthesize sn-glycerol 3-phosphate. Second, the mitochondrial outer membrane enzyme glycerol-3-phosphate acyltransferase esterifies an acyl-group to the sn-1 position of sn-glycerol 3-phosphate to form 1-acyl-sn-glycerol 3-phosphate (lysophosphatidic acid or LPA). Third, the enzyme 1-acyl-sn-glycerol-3-phosphate acyltransferase converts LPA into phosphatidic acid (PA or 1,2-diacyl-sn-glycerol 3-phosphate) by esterifying an acyl-group to the sn-2 position of the glycerol backbone. PA is then transferred to the inner mitochondrial membrane to continue cardiolipin synthesis. Fourth, magnesium-dependent phosphatidate cytidylyltransferase catalyzes the conversion of PA into CDP-diacylglycerol. Fifth, CDP-diacylglycerol--glycerol-3-phosphate 3-phosphatidyltransferase synthesizes phosphatidylglycerophosphate (PGP). Sixth, phosphatidylglycerophosphatase and protein-tyrosine phosphatase dephosphorylates PGP to form phosphatidylglycerol (PG). Last, cardiolipin synthase catalyzes the synthesis of cardiolipin by transferring a phosphatidyl group from a second CDP-diacylglycerol to PG. It requires a divalent metal cation cofactor.

## References
PMID 16678169, PMID 21173190, PMID 22409430, PMID 16460752, PMID 24549054, PMID 7772607, PMID 14702039, PMID 17974005